One subsystem of CP045359 (sDiegoMart/coralme), a genome-scale metabolic model of an organism or community that the file does not name: 7 reactions and 7 genes.
The model file names no subsystems; reactions are grouped by the subsystem or pathway that their identifiers have in BiGG, VMH, KEGG or MetaCyc, so a group may be only a fragment of its pathway.

- ATP + L-Histidine + TRNA(His) => AMP + Diphosphate + L-Histidyl-tRNA(His) in the cytosol. Histidyl-tRNA synthetase (EC 6.1.1.21), encoded by G_PA14_14890 [FIU98_18245].
- ATP + L-Methionine + TRNA(Met) => AMP + Diphosphate + L-Methionyl-tRNA (Met) in the cytosol. Methionyl-tRNA synthetase (EC 6.1.1.10), encoded by G_PA14_19050 [FIU98_07055].
- ATP + L-Tryptophan + TRNA(Trp) => AMP + Diphosphate + L-Tryptophanyl-tRNA(Trp) in the cytosol. Tryptophanyl-tRNA synthetase (EC 6.1.1.2), encoded by G_PA14_57670 [FIU98_04585].
- ATP + L-Leucine + TRNA(Leu) => AMP + Diphosphate + L-Leucyl-tRNA(Leu) in the cytosol. Leucyl-tRNA synthetase (EC 6.1.1.4), encoded by G_PA14_12230 [FIU98_20185].
- ATP + L-Tyrosine + TRNA(Tyr) => AMP + Diphosphate + L-Tyrosyl-tRNA(Tyr) in the cytosol. Tyrosyl-tRNA synthetase (EC 6.1.1.1), encoded by G_PA14_08560 [FIU98_21200].
- ATP + L-Arginine + TRNA(Arg) => AMP + Diphosphate + L-Arginyl-tRNA(Arg) in the cytosol. Arginyl-tRNA synthetase (EC 6.1.1.19), encoded by G_PA14_66750 [FIU98_02655].
- ATP + L-Threonine + TRNA(Thr) => AMP + Diphosphate + L-Threonyl-tRNA(Thr) in the cytosol. Threonyl-tRNA synthetase (EC 6.1.1.3), encoded by G_PA14_28650 [FIU98_14405].

Genes: G_PA14_14890, G_PA14_19050, G_PA14_57670, G_PA14_12230, G_PA14_08560, G_PA14_66750, G_PA14_28650

Subsystem: tRNA charging